# Cardiolipin Biosynthesis CL(16:1(9Z)/18:0/16:0/16:1(9Z)) (SMP0209857)

Organism: Homo sapiens
Category: Metabolite Pathway / Metabolic

## Description
Cardiolipin (CL) is an important component of the inner mitochondrial membrane where it constitutes about 20% of the total lipid composition. It is essential for the optimal function of numerous enzymes that are involved in mitochondrial energy metabolism (Wikipedia). Cardiolipin biosynthesis occurs mainly in the mitochondria, but there also exists an alternative synthesis route for CDP-diacylglycerol that takes place in the endoplasmic reticulum. This second route may supplement this pathway. All membrane-localized enzymes are coloured dark green in the image. First, dihydroxyacetone phosphate (or glycerone phosphate) from glycolysis is used by the cytosolic enzyme glycerol-3-phosphate dehydrogenase [NAD(+)] to synthesize sn-glycerol 3-phosphate. Second, the mitochondrial outer membrane enzyme glycerol-3-phosphate acyltransferase esterifies an acyl-group to the sn-1 position of sn-glycerol 3-phosphate to form 1-acyl-sn-glycerol 3-phosphate (lysophosphatidic acid or LPA). Third, the enzyme 1-acyl-sn-glycerol-3-phosphate acyltransferase converts LPA into phosphatidic acid (PA or 1,2-diacyl-sn-glycerol 3-phosphate) by esterifying an acyl-group to the sn-2 position of the glycerol backbone. PA is then transferred to the inner mitochondrial membrane to continue cardiolipin synthesis. Fourth, magnesium-dependent phosphatidate cytidylyltransferase catalyzes the conversion of PA into CDP-diacylglycerol. Fifth, CDP-diacylglycerol--glycerol-3-phosphate 3-phosphatidyltransferase synthesizes phosphatidylglycerophosphate (PGP). Sixth, phosphatidylglycerophosphatase and protein-tyrosine phosphatase dephosphorylates PGP to form phosphatidylglycerol (PG). Last, cardiolipin synthase catalyzes the synthesis of cardiolipin by transferring a phosphatidyl group from a second CDP-diacylglycerol to PG. It requires a divalent metal cation cofactor.

## Reactions among these elements
1. Dihydroxyacetone phosphate + NADH => Glycerol 3-phosphate + NAD; catalyst: Glycerol-3-phosphate dehydrogenase [NAD(+)], cytoplasmic (GPD1)
2. LysoPA(16:1(9Z)/0:0) + Stearoyl-CoA => PA(16:1(9Z)/18:0) + Coenzyme A; catalyst: 1-Acyl-sn-glycerol-3-phosphate acyltransferase epsilon (AGPAT5)
3. Cytidine triphosphate + PA(16:1(9Z)/18:0) => Pyrophosphate + CDP-DG(16:1(9Z)/18:0); catalyst: Phosphatidate cytidylyltransferase 2 (CDS2)
4. CDP-DG(16:1(9Z)/18:0) + Glycerol 3-phosphate => PGP(16:1(9Z)/18:0) + Cytidine monophosphate; catalyst: CDP-diacylglycerol--glycerol-3-phosphate 3-phosphatidyltransferase, mitochondrial (PGS1)

## Proteins
Glycerol-3-phosphate dehydrogenase [NAD(+)], cytoplasmic (GPD1, P21695); 1-Acyl-sn-glycerol-3-phosphate acyltransferase epsilon (AGPAT5, Q9NUQ2); Phosphatidate cytidylyltransferase 2 (CDS2, O95674); CDP-diacylglycerol--glycerol-3-phosphate 3-phosphatidyltransferase, mitochondrial (PGS1, Q32NB8); Phosphatidylglycerophosphatase and protein-tyrosine phosphatase 1 (PTPMT1, Q8WUK0); Cardiolipin synthase (CRLS1, Q9UJA2)

## Metabolites
CDP-DG(16:0/16:1(9Z)); CDP-DG(16:1(9Z)/18:0); Cytidine monophosphate; Cytidine triphosphate; Dihydroxyacetone phosphate; Glycerol 3-phosphate; LysoPA(16:1(9Z)/0:0); NAD; NADH; PA(16:1(9Z)/18:0); PG(16:0/16:0); PGP(16:1(9Z)/18:0); Stearoyl-CoA

## References
PMID 16678169, PMID 21173190, PMID 22409430, PMID 16460752, PMID 24549054, PMID 7772607, PMID 14702039, PMID 17974005